Tryptophan metabolism in Streptococcus suis BM407
Subsystem of 568814.3 (emmamglass/PATHGENN), a genome-scale metabolic model of Streptococcus suis BM407. It holds 9 reactions and 7 genes.
The model file names no subsystems; reactions are grouped by the subsystem or pathway that their identifiers have in BiGG, VMH, KEGG or MetaCyc, so a group may be only a fragment of its pathway.
Identifiers like lagg:B0E33_10030 are KEGG genes, often of other species, which seem to stand in for this genome's matching genes.

reaction | equation | compartment | EC | gene rule | PMID
Indole Acetamide Hydrolase | Indole-3-acetamide + H2O => Indoleacetate + NH3 | cytosol | 3.5.1.4 | lagg:B0E33_10030 or vei:Veis_0353 or ssb:SSUBM407_0274 | -
2-Aminomuconate Aminohydrolase | o-Aminomuconate + H2O => 4-Oxalocrotonate + NH3 | cytosol | 3.5.99.5 | mmai:sS8_3505 | -
Acetyl-CoA:aralkylamine N-acetyltransferase | Serotonin + Acetyl-CoA => N-Acetylserotonin + CoA + H+ | cytosol | 2.3.1.87 | dto:TOL2_C19160 | -
Aryl-formylamine amidohydrolase | 5-Hydroxy-N-formylkynurenine + H2O <=> 5-Hydroxykynurenine + Formate + H+ | cytosol | 3.5.1.9 | smu:SMU_1172c | -
Arylformamidase | N-Formylkynurenine + H2O <=> L-Kynurenine + Formate + H+ | cytosol | 3.5.1.9 | smu:SMU_1172c | -
N-Formylanthranilate amidohydrolase | Formylanthranilate + H2O <=> Formate + H+ + Anthranilate | cytosol | 3.5.1.9 | smu:SMU_1172c | -
L-Kynurenine hydrolase | L-Kynurenine + H2O => L-Alanine + H+ + Anthranilate | cytosol | 3.7.1.3 | - | -
Hydorogen-peroxide:hydrogen-peroxide oxidoreductase | 2 3-Hydroxyanthranilate + 4 O2 => 2 O2- + Cinnavalininate + 2 H2O2 + 2 H+ | cytosol | 1.11.1.21, 1.11.1.6 | rsa:RSal33209_0845 | -
L-tryptophan:oxygen 2,3-oxidoreductase (decyclizing) | L-Tryptophan + O2 => N-Formylkynurenine | cytosol | 1.13.11.11, 1.13.11.52 | - | -

Genes: lagg:B0E33_10030, vei:Veis_0353, ssb:SSUBM407_0274, mmai:sS8_3505, dto:TOL2_C19160, smu:SMU_1172c, rsa:RSal33209_0845